Cardiolipin Biosynthesis CL(a-13:0/15:0/16:0/16:0) (SMP0231996)

Organism: Homo sapiens
Category: Metabolite Pathway / Metabolic

Description:
Cardiolipin (CL) is an important component of the inner mitochondrial membrane where it constitutes about 20% of the total lipid composition. It is essential for the optimal function of numerous enzymes that are involved in mitochondrial energy metabolism (Wikipedia). Cardiolipin biosynthesis occurs mainly in the mitochondria, but there also exists an alternative synthesis route for CDP-diacylglycerol that takes place in the endoplasmic reticulum. This second route may supplement this pathway. All membrane-localized enzymes are coloured dark green in the image. First, dihydroxyacetone phosphate (or glycerone phosphate) from glycolysis is used by the cytosolic enzyme glycerol-3-phosphate dehydrogenase [NAD(+)] to synthesize sn-glycerol 3-phosphate. Second, the mitochondrial outer membrane enzyme glycerol-3-phosphate acyltransferase esterifies an acyl-group to the sn-1 position of sn-glycerol 3-phosphate to form 1-acyl-sn-glycerol 3-phosphate (lysophosphatidic acid or LPA). Third, the enzyme 1-acyl-sn-glycerol-3-phosphate acyltransferase converts LPA into phosphatidic acid (PA or 1,2-diacyl-sn-glycerol 3-phosphate) by esterifying an acyl-group to the sn-2 position of the glycerol backbone. PA is then transferred to the inner mitochondrial membrane to continue cardiolipin synthesis. Fourth, magnesium-dependent phosphatidate cytidylyltransferase catalyzes the conversion of PA into CDP-diacylglycerol. Fifth, CDP-diacylglycerol--glycerol-3-phosphate 3-phosphatidyltransferase synthesizes phosphatidylglycerophosphate (PGP). Sixth, phosphatidylglycerophosphatase and protein-tyrosine phosphatase dephosphorylates PGP to form phosphatidylglycerol (PG). Last, cardiolipin synthase catalyzes the synthesis of cardiolipin by transferring a phosphatidyl group from a second CDP-diacylglycerol to PG. It requires a divalent metal cation cofactor.

Reactions among these elements:
1. Dihydroxyacetone phosphate + NADH => Glycerol 3-phosphate + NAD; catalyst: Glycerol-3-phosphate dehydrogenase [NAD(+)], cytoplasmic (GPD1)
2. Anteisotridecanoyl-CoA + Glycerol 3-phosphate => Coenzyme A + LysoPA(a-13:0/0:0); catalyst: Glycerol-3-phosphate acyltransferase (GPAM)

Proteins:
Glycerol-3-phosphate dehydrogenase [NAD(+)], cytoplasmic (GPD1, P21695); 1-Acyl-sn-glycerol-3-phosphate acyltransferase epsilon (AGPAT5, Q9NUQ2); Phosphatidate cytidylyltransferase 2 (CDS2, O95674); CDP-diacylglycerol--glycerol-3-phosphate 3-phosphatidyltransferase, mitochondrial (PGS1, Q32NB8); Phosphatidylglycerophosphatase and protein-tyrosine phosphatase 1 (PTPMT1, Q8WUK0); Cardiolipin synthase (CRLS1, Q9UJA2); Glycerol-3-phosphate acyltransferase

Genes in the diagram:
GPAM

Metabolites:
Anteisotridecanoyl-CoA; CDP-DG(16:0/16:0); Coenzyme A; Cytidine monophosphate; Cytidine triphosphate; Dihydroxyacetone phosphate; Glycerol 3-phosphate; Hydrogen Ion; LysoPA(a-13:0/0:0); NAD; NADH; Pentadecanoyl-CoA; PG(16:0/16:0); Phosphate; Pyrophosphate; Water

References:
PMID 16678169, PMID 21173190, PMID 22409430, PMID 16460752, PMID 24549054, PMID 7772607, PMID 14702039, PMID 17974005